Dipeptidases in Saccharomyces cerevisiae S288C
Subsystem of The Consensus Genome-Scale Metabolic Model of Yeast (hongzhonglu/digital_cell_course), a genome-scale metabolic model of Saccharomyces cerevisiae S288C. It holds 12 reactions and 3 genes.

reaction | equation | compartment | EC | gene rule | PMID
Methionine aminopeptidase 2 (MAP 2) (MetAP 2) (EC 3.4.11.18) (Peptidase M) | H2O + Met-Ala <=> L-methionine + L-alanine | vacuole | 3.4.11.18 | MAP2 [YBL091C] or MAP1 [YLR244C] | -
Vacuolar aminopeptidase 1 (EC 3.4.11.22) (Aminopeptidase yscI) (Leucine aminopeptidase IV) (LAPIV) (Lysosomal aminopeptidase III) (Polypeptidase) (Vacuolar aminopeptidase I) | H2O + Ala-Gly <=> L-alanine + L-glycine | vacuole | 3.4.11.22 | APE1 [YKL103C] | -
Vacuolar aminopeptidase 1 (EC 3.4.11.22) (Aminopeptidase yscI) (Leucine aminopeptidase IV) (LAPIV) (Lysosomal aminopeptidase III) (Polypeptidase) (Vacuolar aminopeptidase I) | H2O + Ala-Leu <=> L-leucine + L-alanine | vacuole | 3.4.11.22 | APE1 [YKL103C] | -
dipeptidase | H2O + Gly-Met => L-methionine + L-glycine | vacuole | 3.4.13.18 | - | -
dipeptidase | H2O + Ala-Asp => L-aspartate + L-alanine | vacuole | 3.4.13.18 | - | -
L-alanyl-gamma-L-glutamate peptidase | H2O + Ala-Glu => L-glutamate + L-alanine | vacuole | 3.4.13.18 | - | -
cytosol nonspecific dipeptidase | H2O + Ala-Gln => L-glutamine + L-alanine | vacuole | 3.4.13.18 | - | -
Cytosol non-specific dipeptidase | H2O + Ala-His => L-histidine + L-alanine | vacuole | 3.4.13.18 | - | -
Cytosol non-specific dipeptidase | H2O + Ala-Thr => L-alanine + L-threonine | vacuole | 3.4.13.18 | - | -
Cytosol non-specific dipeptidase | H2O + Gly-Asn => L-asparagine + L-glycine | vacuole | 3.4.13.18 | - | -
Cytosol non-specific dipeptidase | H2O + Gly-Gln => L-glutamine + L-glycine | vacuole | 3.4.13.18 | - | -
cytosol nonspecific dipeptidase | H2O + Gly-Glu => L-glutamate + L-glycine | vacuole | 3.4.13.18 | - | -

Genes: MAP2, MAP1, APE1